One subsystem of AGORA 1.03 Dyadobacter fermentans DSM 18053, a genome-scale metabolic model of Dyadobacter fermentans DSM 18053: 22 reactions and 21 genes.

1. Aconitase, EC 4.2.1.3
   Citrate ⇌ Isocitrate  (cytosol)
   Genes: 471854.4.peg.1252 or 471854.4.peg.1253

2. aconitase (half-reaction B, Isocitrate hydro-lyase), EC 4.2.1.3
   cis-Aconitate + H2O ⇌ Isocitrate  (cytosol)
   Genes: g.1690.peg.650 or (unknown gene and g.1690.peg.958)

3. Isocitrate Dehydrogenase (NADP)
   Isocitrate + NADP+ → 2-Oxoglutarate + CO2 + NADPH  (cytosol)
   Genes: 471854.4.peg.3568

4. 2-oxoglutarate dehydrogenase
   2-Oxoglutarate + H+ + Thiamine diphosphate → 3-Carboxy-1-hydroxypropyl-ThPP + CO2  (cytosol)
   Genes: g.1690.peg.5821

5. 3-Carboxy-1-hydroxypropyl-ThPP:lipoamide
   3-Carboxy-1-hydroxypropyl-ThPP + lipoamide ⇌ S-Succinyldihydrolipoamide + Thiamine diphosphate  (cytosol)
   Genes: g.1690.peg.5821

6. aconitase (half-reaction A, Citrate hydro-lyase), EC 4.2.1.3
   Citrate ⇌ cis-Aconitate + H2O  (cytosol)
   Genes: g.1690.peg.650 or (unknown gene and g.1690.peg.958)

7. Oxaloacetate synthase, reversible
   Citrate + CoA + H+ ⇌ Acetyl-CoA + H2O + Oxaloacetate  (cytosol)
   Genes: 471854.4.peg.1946

8. Malate Dehydrogenase, EC 1.1.1.299, 1.1.1.37
   (S)-malate(2-) + NAD+ ⇌ H+ + NADH + Oxaloacetate  (cytosol)
   Genes: 471854.4.peg.3298 or 471854.4.peg.4375

9. ITP oxaloacetate carboxy lyase adding ITP phosphoenolpyruvate forming, irreversible
   ITP(3-) + Oxaloacetate → CO2 + IDP(3-) + Phosphoenolpyruvate  (cytosol)
   Genes: g.1690.peg.4387

10. succinate dehyrdogenase
   FADH2 + Ubiquinone-8 ⇌ FAD + Ubiquinol-8  (cytosol)
   Genes: g.1690.peg.3036 and g.1690.peg.3406

11. fumarate reductase
   Fumarate + Menaquinol 8 → Menaquinone 8 + Succinate  (cytosol)
   Genes: 471854.4.peg.90 and 471854.4.peg.91 and 471854.4.peg.92

12. Malate dehydrogenase (menaquinone 8 as acceptor)
   (S)-malate(2-) + Menaquinone 8 → Menaquinol 8 + Oxaloacetate  (cytosol)
   Genes: 471854.4.peg.4293

13. succinate dehydrogenase (irreversible) (menaquinone8)
   Menaquinone 8 + Succinate → Fumarate + Menaquinol 8  (cytosol)
   Genes: 471854.4.peg.90 and 471854.4.peg.91 and 471854.4.peg.92

14. fumarate reductase, EC 1.3.99.1
   2-Demethylmenaquinol 8 + Fumarate → 2-Demethylmenaquinone 8 + Succinate  (cytosol)
   Genes: 471854.4.peg.90 and 471854.4.peg.91 and 471854.4.peg.92

15. succinate dehydrogenase, EC 1.3.5.1
   FAD + Succinate ⇌ FADH2 + Fumarate  (cytosol)
   Genes: g.1690.peg.3036 and g.1690.peg.3406 and unknown gene

16. fumarate reductase
   Fumarate + Ubiquinol-8 → Ubiquinone-8 + Succinate  (cytosol)

17. succinate dehydrogenase (irreversible)
   Ubiquinone-8 + Succinate → Fumarate + Ubiquinol-8  (cytosol)
   Genes: 471854.4.peg.90 and 471854.4.peg.91 and 471854.4.peg.92

18. Fumarase, EC 4.2.1.2
   Fumarate + H2O ⇌ (S)-malate(2-)  (cytosol)
   Genes: 471854.4.peg.5225

19. (S)-Malate:FAD oxidoreductase, irreversible
   FAD + (S)-malate(2-) → FADH2 + Oxaloacetate  (cytosol)
   Genes: g.1690.peg.4513

20. Malate dehydrogenase (ubiquinone 8 as acceptor)
   (S)-malate(2-) + Ubiquinone-8 → Oxaloacetate + Ubiquinol-8  (cytosol)
   Genes: 471854.4.peg.4293

21. succinyl-CoA synthetase (ADP-forming), EC 6.2.1.5
   ATP + CoA + Succinate ⇌ ADP + phosphate + Succinyl-CoA  (cytosol)
   Genes: 471854.4.peg.5129 or 471854.4.peg.5309

22. succinyl-CoA:enzyme N6-(dihydrolipoyl)lysine S-succinyltransferase, irreversible
   dihydrolipoamide + Succinyl-CoA → S-Succinyldihydrolipoamide + CoA  (cytosol)
   Genes: g.1690.peg.5526

Subsystem: Citric acid cycle